One subsystem of ecModel_batch (SysBioChalmers/EnzymeConstrained_humanModels), a genome-scale metabolic model of Homo sapiens: 59 reactions and 11 genes.

1. HMR 3396
   (10Z)-heptadecenoyl-CoA + 7 CoA + 6 FAD + 7 H2O + 7 NAD+ -> 7 acetyl-CoA + 6 FADH2 + 7 H+ + 7 NADH + propanoyl-CoA  (mitochondria)

2. HMR 3397
   9-heptadecenoyl-CoA + 7 CoA + 6 FAD + 7 H2O + 7 NAD+ -> 7 acetyl-CoA + 6 FADH2 + 7 H+ + 7 NADH + propanoyl-CoA  (mitochondria)

3. (arm)
   FAD + heneicosanoyl-CoA -> pmet_HMR_3170  (mitochondria)
   Genes: ACADVL or ACADM or ACAD9

4. (No1)
   6.825e-06 prot_P49748 [extracellular] + pmet_HMR_3170 [mitochondria] -> (2E)-heneicosenoyl-CoA [mitochondria] + FADH2 [mitochondria]
   Genes: ACADVL

5. (No1)
   (2E)-heneicosenoyl-CoA [mitochondria] + H2O [mitochondria] + 4.9017e-08 prot_P30084 [extracellular] + 4.9017e-08 prot_P40939 [extracellular] + 4.9017e-08 prot_Q08426 [extracellular] -> 3-hydroxyheneicosanoyl-CoA [mitochondria]
   Genes: HADHA and EHHADH and ECHS1

6. (No1)
   3-hydroxyheneicosanoyl-CoA [mitochondria] + NAD+ [mitochondria] + 1.5288e-07 prot_P40939 [extracellular] + 1.5288e-07 prot_Q16836 [extracellular] + 1.5288e-07 prot_Q99714 [extracellular] -> 3-oxoheneicosanoyl-CoA [mitochondria] + H+ [mitochondria] + NADH [mitochondria]
   Genes: HSD17B10 and HADHA and HADH

7. (No1)
   3-oxoheneicosanoyl-CoA [mitochondria] + CoA [mitochondria] + 1.8769e-05 prot_P40939 [extracellular] + 1.8769e-05 prot_P42765 [extracellular] + 1.8769e-05 prot_P55084 [extracellular] -> acetyl-CoA [mitochondria] + nonadecanoyl-CoA [mitochondria]
   Genes: HADHA and HADHB and ACAA2

8. (arm)
   FAD + nonadecanoyl-CoA -> pmet_HMR_3174  (mitochondria)
   Genes: ACADVL or ACADM or ACAD9

9. (No1)
   6.825e-06 prot_P49748 [extracellular] + pmet_HMR_3174 [mitochondria] -> (2E)-nonadecenoyl-CoA [mitochondria] + FADH2 [mitochondria]
   Genes: ACADVL

10. (No1)
   (2E)-nonadecenoyl-CoA [mitochondria] + H2O [mitochondria] + 4.9017e-08 prot_P30084 [extracellular] + 4.9017e-08 prot_P40939 [extracellular] + 4.9017e-08 prot_Q08426 [extracellular] -> 3-hydroxynonadecanoyl-CoA [mitochondria]
   Genes: HADHA and EHHADH and ECHS1

11. (No1)
   3-hydroxynonadecanoyl-CoA [mitochondria] + NAD+ [mitochondria] + 1.5288e-07 prot_P40939 [extracellular] + 1.5288e-07 prot_Q16836 [extracellular] + 1.5288e-07 prot_Q99714 [extracellular] -> 3-oxononadecanoyl-CoA [mitochondria] + H+ [mitochondria] + NADH [mitochondria]
   Genes: HSD17B10 and HADHA and HADH

12. (No1)
   3-oxononadecanoyl-CoA [mitochondria] + CoA [mitochondria] + 1.8769e-05 prot_P40939 [extracellular] + 1.8769e-05 prot_P42765 [extracellular] + 1.8769e-05 prot_P55084 [extracellular] -> acetyl-CoA [mitochondria] + heptadecanoyl-CoA [mitochondria]
   Genes: HADHA and HADHB and ACAA2

13. (arm)
   FAD + heptadecanoyl-CoA -> pmet_HMR_3178  (mitochondria)
   Genes: ACADVL or ACADM or ACAD9

14. (No1)
   6.825e-06 prot_P49748 [extracellular] + pmet_HMR_3178 [mitochondria] -> (2E)-heptadecenoyl-CoA [mitochondria] + FADH2 [mitochondria]
   Genes: ACADVL

15. (No1)
   (2E)-heptadecenoyl-CoA [mitochondria] + H2O [mitochondria] + 4.9017e-08 prot_P30084 [extracellular] + 4.9017e-08 prot_P40939 [extracellular] + 4.9017e-08 prot_Q08426 [extracellular] -> 3-hydroxyheptadecanoyl-CoA [mitochondria]
   Genes: HADHA and EHHADH and ECHS1

16. (No1)
   3-hydroxyheptadecanoyl-CoA [mitochondria] + NAD+ [mitochondria] + 1.5288e-07 prot_P40939 [extracellular] + 1.5288e-07 prot_Q16836 [extracellular] + 1.5288e-07 prot_Q99714 [extracellular] -> 3-oxoheptadecanoyl-CoA [mitochondria] + H+ [mitochondria] + NADH [mitochondria]
   Genes: HSD17B10 and HADHA and HADH

17. (No1)
   3-oxoheptadecanoyl-CoA [mitochondria] + CoA [mitochondria] + 1.8769e-05 prot_P40939 [extracellular] + 1.8769e-05 prot_P42765 [extracellular] + 1.8769e-05 prot_P55084 [extracellular] -> acetyl-CoA [mitochondria] + pentadecanoyl-CoA [mitochondria]
   Genes: HADHA and HADHB and ACAA2

18. (arm)
   FAD + pentadecanoyl-CoA -> pmet_HMR_3182  (mitochondria)
   Genes: ACADVL or ACADM or ACAD9

19. (No1)
   6.825e-06 prot_P49748 [extracellular] + pmet_HMR_3182 [mitochondria] -> (2E)-pentadecenoyl-CoA [mitochondria] + FADH2 [mitochondria]
   Genes: ACADVL

20. (No1)
   (2E)-pentadecenoyl-CoA [mitochondria] + H2O [mitochondria] + 4.9017e-08 prot_P30084 [extracellular] + 4.9017e-08 prot_P40939 [extracellular] + 4.9017e-08 prot_Q08426 [extracellular] -> 3-hydroxypentadecanoyl-CoA [mitochondria]
   Genes: HADHA and EHHADH and ECHS1

21. (No1)
   3-hydroxypentadecanoyl-CoA [mitochondria] + NAD+ [mitochondria] + 1.5288e-07 prot_P40939 [extracellular] + 1.5288e-07 prot_Q16836 [extracellular] + 1.5288e-07 prot_Q99714 [extracellular] -> 3-oxopentadecanoyl-CoA [mitochondria] + H+ [mitochondria] + NADH [mitochondria]
   Genes: HSD17B10 and HADHA and HADH

22. (No1)
   3-oxopentadecanoyl-CoA [mitochondria] + CoA [mitochondria] + 1.8769e-05 prot_P40939 [extracellular] + 1.8769e-05 prot_P42765 [extracellular] + 1.8769e-05 prot_P55084 [extracellular] -> acetyl-CoA [mitochondria] + tridecanoyl-CoA [mitochondria]
   Genes: HADHA and HADHB and ACAA2

23. (arm)
   FAD + tridecanoyl-CoA -> pmet_HMR_3186  (mitochondria)
   Genes: ACADVL or ACADM or ACAD9

24. (No1)
   6.825e-06 prot_P49748 [extracellular] + pmet_HMR_3186 [mitochondria] -> (2E)-tridecenoyl-CoA [mitochondria] + FADH2 [mitochondria]
   Genes: ACADVL

25. (No1)
   (2E)-tridecenoyl-CoA [mitochondria] + H2O [mitochondria] + 4.9017e-08 prot_P30084 [extracellular] + 4.9017e-08 prot_P40939 [extracellular] + 4.9017e-08 prot_Q08426 [extracellular] -> 3-hydroxytridecanoyl-CoA [mitochondria]
   Genes: HADHA and EHHADH and ECHS1

26. (No1)
   3-hydroxytridecanoyl-CoA [mitochondria] + NAD+ [mitochondria] + 1.5288e-07 prot_P40939 [extracellular] + 1.5288e-07 prot_Q16836 [extracellular] + 1.5288e-07 prot_Q99714 [extracellular] -> 3-oxotridecanoyl-CoA [mitochondria] + H+ [mitochondria] + NADH [mitochondria]
   Genes: HSD17B10 and HADHA and HADH

27. (No1)
   3-oxotridecanoyl-CoA [mitochondria] + CoA [mitochondria] + 1.8769e-05 prot_P40939 [extracellular] + 1.8769e-05 prot_P42765 [extracellular] + 1.8769e-05 prot_P55084 [extracellular] -> acetyl-CoA [mitochondria] + undecanoyl-CoA [mitochondria]
   Genes: HADHA and HADHB and ACAA2

28. (arm)
   FAD + undecanoyl-CoA -> pmet_HMR_3190  (mitochondria)
   Genes: ACADM or ACAD9

29. (No1)
   1.4468e-05 prot_P11310 [extracellular] + pmet_HMR_3190 [mitochondria] -> (2E)-undecenoyl-CoA [mitochondria] + FADH2 [mitochondria]
   Genes: ACADM

30. (No1)
   (2E)-undecenoyl-CoA [mitochondria] + H2O [mitochondria] + 4.9017e-08 prot_P30084 [extracellular] + 4.9017e-08 prot_P40939 [extracellular] + 4.9017e-08 prot_Q08426 [extracellular] -> 3-hydroxyundecanoyl-CoA [mitochondria]
   Genes: HADHA and EHHADH and ECHS1

31. (No1)
   3-hydroxyundecanoyl-CoA [mitochondria] + NAD+ [mitochondria] + 1.5288e-07 prot_P40939 [extracellular] + 1.5288e-07 prot_Q16836 [extracellular] + 1.5288e-07 prot_Q99714 [extracellular] -> 3-oxoundecanoyl-CoA [mitochondria] + H+ [mitochondria] + NADH [mitochondria]
   Genes: HSD17B10 and HADHA and HADH

32. (No1)
   3-oxoundecanoyl-CoA [mitochondria] + CoA [mitochondria] + 1.8769e-05 prot_P40939 [extracellular] + 1.8769e-05 prot_P42765 [extracellular] + 1.8769e-05 prot_P55084 [extracellular] -> acetyl-CoA [mitochondria] + nonanoyl-CoA [mitochondria]
   Genes: HADHA and HADHB and ACAA2

33. (arm)
   FAD + nonanoyl-CoA -> pmet_HMR_3194  (mitochondria)
   Genes: ACADM or ACAD9

34. (No1)
   1.4468e-05 prot_P11310 [extracellular] + pmet_HMR_3194 [mitochondria] -> (2E)-nonenoyl-CoA [mitochondria] + FADH2 [mitochondria]
   Genes: ACADM

35. (No1)
   (2E)-nonenoyl-CoA [mitochondria] + H2O [mitochondria] + 4.9017e-08 prot_P30084 [extracellular] + 4.9017e-08 prot_P40939 [extracellular] + 4.9017e-08 prot_Q08426 [extracellular] -> 3-hydroxynonanoyl-CoA [mitochondria]
   Genes: HADHA and EHHADH and ECHS1

36. (No1)
   3-hydroxynonanoyl-CoA [mitochondria] + NAD+ [mitochondria] + 1.5288e-07 prot_P40939 [extracellular] + 1.5288e-07 prot_Q16836 [extracellular] + 1.5288e-07 prot_Q99714 [extracellular] -> 3-oxononanoyl-CoA [mitochondria] + H+ [mitochondria] + NADH [mitochondria]
   Genes: HSD17B10 and HADHA and HADH

37. (No1)
   3-oxononanoyl-CoA [mitochondria] + CoA [mitochondria] + 1.8769e-05 prot_P40939 [extracellular] + 1.8769e-05 prot_P42765 [extracellular] + 1.8769e-05 prot_P55084 [extracellular] -> acetyl-CoA [mitochondria] + heptanoyl-CoA [mitochondria]
   Genes: HADHA and HADHB and ACAA2

38. (arm)
   FAD + heptanoyl-CoA -> pmet_HMR_3198  (mitochondria)
   Genes: ACADM or ACAD9

39. (No1)
   1.4468e-05 prot_P11310 [extracellular] + pmet_HMR_3198 [mitochondria] -> (2E)-heptenoyl-CoA [mitochondria] + FADH2 [mitochondria]
   Genes: ACADM

40. (No1)
   (2E)-heptenoyl-CoA [mitochondria] + H2O [mitochondria] + 4.9017e-08 prot_P30084 [extracellular] + 4.9017e-08 prot_P40939 [extracellular] + 4.9017e-08 prot_Q08426 [extracellular] -> 3-hydroxyheptanoyl-CoA [mitochondria]
   Genes: HADHA and EHHADH and ECHS1

41. (No1)
   3-hydroxyheptanoyl-CoA [mitochondria] + NAD+ [mitochondria] + 1.5288e-07 prot_P40939 [extracellular] + 1.5288e-07 prot_Q16836 [extracellular] + 1.5288e-07 prot_Q99714 [extracellular] -> 3-oxoheptanoyl-CoA [mitochondria] + H+ [mitochondria] + NADH [mitochondria]
   Genes: HSD17B10 and HADHA and HADH

42. (No1)
   3-oxoheptanoyl-CoA [mitochondria] + CoA [mitochondria] + 1.8769e-05 prot_P40939 [extracellular] + 1.8769e-05 prot_P42765 [extracellular] + 1.8769e-05 prot_P55084 [extracellular] -> acetyl-CoA [mitochondria] + pentanoyl-CoA [mitochondria]
   Genes: HADHA and HADHB and ACAA2

43. (No1)
   FAD [mitochondria] + pentanoyl-CoA [mitochondria] + 1.1338e-05 prot_P45954 [extracellular] -> (2E)-pentenoyl-CoA [mitochondria] + FADH2 [mitochondria]
   Genes: ACADSB

44. (No1)
   (2E)-pentenoyl-CoA [mitochondria] + H2O [mitochondria] + 4.9017e-08 prot_P30084 [extracellular] + 4.9017e-08 prot_P40939 [extracellular] + 4.9017e-08 prot_Q08426 [extracellular] -> 3-hydroxypentanoyl-CoA [mitochondria]
   Genes: HADHA and EHHADH and ECHS1

45. (No1)
   3-hydroxypentanoyl-CoA [mitochondria] + NAD+ [mitochondria] + 1.5288e-07 prot_P40939 [extracellular] + 1.5288e-07 prot_Q16836 [extracellular] + 1.5288e-07 prot_Q99714 [extracellular] -> 3-oxopentanoyl-CoA [mitochondria] + H+ [mitochondria] + NADH [mitochondria]
   Genes: HSD17B10 and HADHA and HADH

46. (No1)
   3-oxopentanoyl-CoA [mitochondria] + CoA [mitochondria] + 1.8769e-05 prot_P40939 [extracellular] + 1.8769e-05 prot_P42765 [extracellular] + 1.8769e-05 prot_P55084 [extracellular] -> acetyl-CoA [mitochondria] + propanoyl-CoA [mitochondria]
   Genes: HADHA and HADHB and ACAA2

47. (No2)
   2.8637e-08 prot_Q9H845 [extracellular] + pmet_HMR_3198 [mitochondria] -> (2E)-heptenoyl-CoA [mitochondria] + FADH2 [mitochondria]
   Genes: ACAD9

48. (No2)
   2.8637e-08 prot_Q9H845 [extracellular] + pmet_HMR_3194 [mitochondria] -> (2E)-nonenoyl-CoA [mitochondria] + FADH2 [mitochondria]
   Genes: ACAD9

49. (No2)
   2.8637e-08 prot_Q9H845 [extracellular] + pmet_HMR_3190 [mitochondria] -> (2E)-undecenoyl-CoA [mitochondria] + FADH2 [mitochondria]
   Genes: ACAD9

50. (No2)
   1.4468e-05 prot_P11310 [extracellular] + pmet_HMR_3186 [mitochondria] -> (2E)-tridecenoyl-CoA [mitochondria] + FADH2 [mitochondria]
   Genes: ACADM

51. (No3)
   2.8637e-08 prot_Q9H845 [extracellular] + pmet_HMR_3186 [mitochondria] -> (2E)-tridecenoyl-CoA [mitochondria] + FADH2 [mitochondria]
   Genes: ACAD9

52. (No2)
   1.4468e-05 prot_P11310 [extracellular] + pmet_HMR_3182 [mitochondria] -> (2E)-pentadecenoyl-CoA [mitochondria] + FADH2 [mitochondria]
   Genes: ACADM

53. (No3)
   2.8637e-08 prot_Q9H845 [extracellular] + pmet_HMR_3182 [mitochondria] -> (2E)-pentadecenoyl-CoA [mitochondria] + FADH2 [mitochondria]
   Genes: ACAD9

54. (No2)
   1.4468e-05 prot_P11310 [extracellular] + pmet_HMR_3178 [mitochondria] -> (2E)-heptadecenoyl-CoA [mitochondria] + FADH2 [mitochondria]
   Genes: ACADM

55. (No3)
   2.8637e-08 prot_Q9H845 [extracellular] + pmet_HMR_3178 [mitochondria] -> (2E)-heptadecenoyl-CoA [mitochondria] + FADH2 [mitochondria]
   Genes: ACAD9

56. (No2)
   1.4468e-05 prot_P11310 [extracellular] + pmet_HMR_3174 [mitochondria] -> (2E)-nonadecenoyl-CoA [mitochondria] + FADH2 [mitochondria]
   Genes: ACADM

57. (No3)
   2.8637e-08 prot_Q9H845 [extracellular] + pmet_HMR_3174 [mitochondria] -> (2E)-nonadecenoyl-CoA [mitochondria] + FADH2 [mitochondria]
   Genes: ACAD9

58. (No2)
   1.4468e-05 prot_P11310 [extracellular] + pmet_HMR_3170 [mitochondria] -> (2E)-heneicosenoyl-CoA [mitochondria] + FADH2 [mitochondria]
   Genes: ACADM

59. (No3)
   2.8637e-08 prot_Q9H845 [extracellular] + pmet_HMR_3170 [mitochondria] -> (2E)-heneicosenoyl-CoA [mitochondria] + FADH2 [mitochondria]
   Genes: ACAD9

Genes: ACADVL, ACADM, ACAD9, HADHA, EHHADH, ECHS1, HSD17B10, HADH, HADHB, ACAA2, ACADSB

Subsystem: Beta oxidation of odd-chain fatty acids (mitochondrial)